Terpenoid backbone biosynthesis in Anaerobutyricum hallii DSM 3353
Subsystem of Eubacterium_hallii_DSM_3353_SEED_model (Waschina/gapseqEval), a genome-scale metabolic model of Anaerobutyricum hallii DSM 3353. It holds 10 reactions and 8 genes.
The model file names no subsystems; reactions are grouped by the subsystem or pathway that their identifiers have in BiGG, VMH, KEGG or MetaCyc, so a group may be only a fragment of its pathway.

1. 1-Deoxy-D-xylulose-5-phosphate isomeroreductase, EC 1.1.1.267
   NADP + 2-C-methyl-D-erythritol4-phosphate ⇌ NADPH + H+ + 1-deoxy-D-xylulose5-phosphate  (cytosol_0)
   Genes: fig|411469.11.peg.2025

2. Isopentenyl-diphosphate delta3-delta2-isomerase, EC 5.3.3.2
   Isopentenyldiphosphate ⇌ DMAPP  (cytosol_0)
   Genes: fig|411469.11.peg.2702

3. Dimethylallyl-diphosphate:isopentenyl-diphosphate, EC 2.5.1.1
   Isopentenyldiphosphate + DMAPP ⇌ PPi + H+ + Geranyldiphosphate  (cytosol_0)
   Genes: fig|411469.11.peg.3075 and unknown genes

4. Geranyl-diphosphate:isopentenyl-diphosphate geranyltrans-transferase, EC 2.5.1.10
   Isopentenyldiphosphate + Geranyldiphosphate ⇌ PPi + H+ + Farnesyldiphosphate  (cytosol_0)
   Genes: unknown genes and fig|411469.11.peg.3075 and unknown gene) or fig|411469.11.peg.3075

5. trans trans Farnesyl diphosphate isopentenyl diphosphate farnesyltranstransferase, EC 2.5.1.29
   Isopentenyldiphosphate + Farnesyldiphosphate → PPi + H+ + Geranylgeranyl diphosphate  (cytosol_0)
   Genes: fig|411469.11.peg.1543

6. Undecaprenyl diphosphate synthase, EC 2.5.1.31
   8 Isopentenyldiphosphate + Farnesyldiphosphate ⇌ 8 PPi + 8 H+ + Bactoprenyl diphosphate  (cytosol_0)
   Genes: fig|411469.11.peg.2023

7. CTP: 2-C-Methyl-D-erythritol 4-phosphate cytidylyltransferase, EC 2.7.7.60
   CTP + 2-C-methyl-D-erythritol4-phosphate ⇌ PPi + 4--cytidine5-diphospho-2-C-methyl-D-erythritol  (cytosol_0)
   Genes: fig|411469.11.peg.1509

8. ATP 4 Cytidine 5 diphospho 2 C methyl D erythritol 2 phosphotransferase, EC 2.7.1.148
   ATP + 4--cytidine5-diphospho-2-C-methyl-D-erythritol ⇌ ADP + H+ + 2-phospho-4--cytidine5-diphospho-2-C-methyl-D-erythritol  (cytosol_0)
   Genes: fig|411469.11.peg.2346

9. 2 Phospho 4 cytidine 5 diphospho 2 C methyl D erythritol CMP lyase cyclizing, EC 4.6.1.12
   2-phospho-4--cytidine5-diphospho-2-C-methyl-D-erythritol ⇌ CMP + 2-C-methyl-D-erythritol2-4-cyclodiphosphate  (cytosol_0)
   Genes: fig|411469.11.peg.488

10. 1-hydroxy-2-methyl-2-(E)-butenyl 4-diphosphate reductase (dmpp), EC 1.17.1.2
   NADH + H+ + 1-Hydroxy-2-methyl-2-butenyl 4-diphosphate → DMAPP + NAD + H2O  (cytosol_0)
   Genes: unknown gene